chitin degradation III (Serratia) in an organism or community that the file does not name
Subsystem of output (mishakula-group/BioEMMA_article), a genome-scale metabolic model of an organism or community that the file does not name. It holds 8 reactions and 1 gene.

- H2O + Chitobiose -> 2 N-Acetyl-D-glucosamine in the cytosol. chitobiose N-acetylglucosaminohydrolase (EC 3.2.1.52), encoded by BJKHBEAE_01380.
- H2O + GA2 -> LacCer + N-Acetyl-D-chondrosamine in the cytosol. beta-D-Galactosyl-1,4-beta-D-glucosylceramide N-acetylhexosaminohydrolase (EC 3.2.1.52), encoded by BJKHBEAE_01380.
- H2O + Globoside -> N-Acetyl-D-chondrosamine + Trihexosylceramide in the cytosol. Trihexosylceramide N-acetylhexosaminohydrolase (EC 3.2.1.52), encoded by BJKHBEAE_01380.
- H2O + GM2 -> N-Acetyl-D-chondrosamine + GM3 in the cytosol. N-Acetyl-D-galactosaminyl-(N-acetylneuraminyl)-D-galactosyl-D- glucosylceramide N-acetylhexosaminohydrolase (EC 3.2.1.52), encoded by BJKHBEAE_01380.
- H2O + Chitobiose -> 2 N-Acetyl-beta-D-glucosamine in the cytosol. chitobiose N-acetylglucosaminohydrolase (EC 3.2.1.52), encoded by BJKHBEAE_01380.
- H2O + GA2 -> LacCer + N-Acetyl-beta-D-galactosamine in the cytosol. beta-D-Galactosyl-1,4-beta-D-glucosylceramide N-acetylhexosaminohydrolase (EC 3.2.1.52), encoded by BJKHBEAE_01380.
- H2O + Globoside -> Trihexosylceramide + N-Acetyl-beta-D-galactosamine in the cytosol. Trihexosylceramide N-acetylhexosaminohydrolase (EC 3.2.1.52), encoded by BJKHBEAE_01380.
- H2O + GM2 -> GM3 + N-Acetyl-beta-D-galactosamine in the cytosol. N-Acetyl-D-galactosaminyl-(N-acetylneuraminyl)-D-galactosyl-D- glucosylceramide N-acetylhexosaminohydrolase (EC 3.2.1.52), encoded by BJKHBEAE_01380.